AGORA2 Staphylococcus aureus subsp aureus 21305: Heme synthesis
Organism: Staphylococcus aureus subsp aureus 21305
10 reactions and 10 genes.

- L-Glutamate 1-semialdehyde ⇌ 5-Amino-4-oxopentanoate in the cytosol. glutamate-1-semialdehyde aminotransferase (EC 5.4.3.8), encoded by SA21305_RS10325 or SA21305_RS13030. MetaNetX MNXR2422.
- 2 5-Amino-4-oxopentanoate → 2 H2O + H+ + Porphobilinogen in the cytosol. Porphobilinogen Synthase (EC 4.2.1.24), encoded by SA21305_RS10330. Rhea 24067; KEGG R00036; MetaNetX MNXR103095.
- H2O + 4 Porphobilinogen → Hydroxymethylbilane + 4 Ammonium in the cytosol. Hydroxymethylbilane Synthase (EC 2.5.1.61, 4.3.1.8), encoded by SA21305_RS10340. Rhea 13188; KEGG R00084; MetaNetX MNXR100658.
- Hydroxymethylbilane → H2O + Uroporphyrinogen III in the cytosol. Uroporphyrinogen-Iii Synthase (EC 4.2.1.75), encoded by SA21305_RS10335. KEGG R03165; MetaNetX MNXR105139.
- 4 H+ + Uroporphyrinogen III → 4 CO2 + Coproporphyrinogen III in the cytosol. Uroporphyrinogen Decarboxylase (Uroporphyrinogen Iii) (EC 4.1.1.37), encoded by SA21305_RS14250. KEGG R03197; MetaNetX MNXR105140.
- Coproporphyrinogen III + 2 H+ + O2 → 2 CO2 + 2 H2O + Protoporphyrinogen IX in the cytosol. Coproporphyrinogen Oxidase (O2 Required) (EC 1.3.3.3), encoded by SA21305_RS16065. Rhea 18260; KEGG R03220; MetaNetX MNXR96880.
- 3 O2 + 2 Protoporphyrinogen IX → 6 H2O + 2 Protoporphyrin in the cytosol. protoporphyrin hydrolase (EC 1.3.3.4), encoded by SA21305_RS14240. MetaNetX MNXR69777.
- Fe2+ + Protoporphyrin → 2 H+ + Protoheme in the cytosol. Ferrochelatase, Cytosol, encoded by SA21305_RS14245. MetaNetX MNXR70157.
- Farnesyl diphosphate + H2O + Protoheme → Heme O + Diphosphate in the cytosol. Heme O synthase (EC 2.5.1.-), encoded by SA21305_RS09550. MetaNetX MNXR83103.
- UroporphyrinogenI + 4 H+ → 4 CO2 + Coproporphyrinogen I in the cytosol. uroporphyrinogen decarboxylase (uroporphyrinogen I) (EC 4.1.1.37), encoded by SA21305_RS14250. MetaNetX MNXR5289.